Fatty Acid Degradation in Anaplasma phagocytophilum str. HGE2
Subsystem of 1359159.3 (emmamglass/PATHGENN), a genome-scale metabolic model of Anaplasma phagocytophilum str. HGE2. It holds 4 reactions and 3 genes.
The model file names no subsystems; reactions are grouped by the subsystem or pathway that their identifiers have in BiGG, VMH, KEGG or MetaCyc, so a group may be only a fragment of its pathway.
Identifiers like soh:D1869_14695 are KEGG genes, often of other species, which seem to stand in for this genome's matching genes.

1. primary_alcohol:NAD+ oxidoreductase, EC 1.1.1.1, 1.1.1.71
   1-Alcohol + NAD <=> RCHO + NADH + H+  (cytosol)
   Genes: soh:D1869_14695

2. Glutaryl-CoA:(acceptor) 2,3-oxidoreductase (decarboxylating), EC 1.3.99.7
   FAD + H+ + Glutaryl-CoA <=> CO2 + Crotonyl-CoA + FADH2  (cytosol)

3. Probable Enoyl-Coa Hydratase/Isomerase, EC 4.2.1.-, 4.2.1.17, 4.2.1.55
   Crotonyl-CoA + H2O <=> (S)-3-Hydroxybutyryl-CoA  (cytosol)
   Genes: dex:HWD60_13890

4. Long-Chain-3-Hydroxyacyl-Coa Dehydrogenase, EC 1.1.1.211, 1.1.1.35
   NAD + (S)-3-Hydroxybutyryl-CoA <=> Acetoacetyl-CoA + NADH + H+  (cytosol)
   Genes: amw:U370_02815

Genes: dex:HWD60_13890, amw:U370_02815, soh:D1869_14695